Pyruvate metabolism - Salmonella enterica subsp. arizonae
KEGG pathway ses00620
Organism: Salmonella enterica subsp. arizonae (Prokaryotes > Bacteria > Enterobacteria > Salmonella)
Projected from a reference pathway through KEGG orthologs, so not all of it need apply to this organism.
Class: Metabolism > Carbohydrate metabolism

Pyruvate oxidation, pyruvate => acetyl-CoA (module M00307, complete in this genome)
1. Pyruvate + Thiamin diphosphate => 2-(alpha-Hydroxyethyl)thiamine diphosphate. Pyruvate + Thiamin diphosphate <=> 2-(alpha-Hydroxyethyl)thiamine diphosphate + CO2 (R00014, EC 1.2.4.1). Catalysed by pyruvate dehydrogenase E1 component: SARI_02842.
2. 2-(alpha-Hydroxyethyl)thiamine diphosphate + Enzyme N6-(lipoyl)lysine <=> [Dihydrolipoyllysine-residue acetyltransferase] S-acetyldihydrolipoyllysine + Thiamin diphosphate (R03270, EC 1.2.4.1). Catalysed by pyruvate dehydrogenase E1 component: SARI_02842.
3. [Dihydrolipoyllysine-residue acetyltransferase] S-acetyldihydrolipoyllysine <=> Acetyl-CoA + Enzyme N6-(dihydrolipoyl)lysine. Acetyl-CoA + Enzyme N6-(dihydrolipoyl)lysine <=> CoA + [Dihydrolipoyllysine-residue acetyltransferase] S-acetyldihydrolipoyllysine (R02569, EC 2.3.1.12). Catalysed by pyruvate dehydrogenase E2 component (dihydrolipoyllysine-residue acetyltransferase): SARI_02841.
Alternative to steps 1-3: Pyruvate => Acetyl-CoA. Pyruvate + CoA + NAD+ <=> Acetyl-CoA + CO2 + NADH + H+ (R00209, EC 1.2.1.104). Catalysed by pyruvate dehydrogenase E1 component: SARI_02842; dihydrolipoyl dehydrogenase: SARI_02839; pyruvate dehydrogenase E2 component (dihydrolipoyllysine-residue acetyltransferase): SARI_02841. Alternatively: 2 Reduced ferredoxin + Acetyl-CoA + CO2 + 2 H+ <=> 2 Oxidized ferredoxin + Pyruvate + CoA (R01196, EC 1.2.7.1). Catalysed by pyruvate-ferredoxin/flavodoxin oxidoreductase: SARI_01334. Alternatively: Pyruvate + CoA + Oxidized flavodoxin <=> Acetyl-CoA + CO2 + Reduced flavodoxin (R10866, EC 1.2.8.1). Catalysed by pyruvate-ferredoxin/flavodoxin oxidoreductase: SARI_01334.
4. Enzyme N6-(dihydrolipoyl)lysine <=> Enzyme N6-(lipoyl)lysine. Enzyme N6-(dihydrolipoyl)lysine + NAD+ <=> Enzyme N6-(lipoyl)lysine + NADH + H+ (R07618, EC 1.8.1.4). Catalysed by dihydrolipoyl dehydrogenase: SARI_02839.

Phosphate acetyltransferase-acetate kinase pathway, acetyl-CoA => acetate (module M00579, complete in this genome)
1. Acetyl-CoA <=> Acetyl phosphate. Acetyl-CoA + Orthophosphate <=> CoA + Acetyl phosphate (R00230, EC 2.3.1.8). Catalysed by phosphotransacetylase: SARI_00418; phosphate acetyltransferase: SARI_00562.
2. Acetyl phosphate <=> Acetate. ATP + Acetate <=> ADP + Acetyl phosphate (R00315, EC 2.7.2.1). Catalysed by acetate kinase: SARI_00563.

CAM (Crassulacean acid metabolism), dark (module M00168, complete in this genome)
1. Phosphoenolpyruvate + CO2 => Oxaloacetate. Orthophosphate + Oxaloacetate <=> H2O + Phosphoenolpyruvate + CO2 (R00345, EC 4.1.1.31). Catalysed by phosphoenolpyruvate carboxylase: SARI_03545.
2. Oxaloacetate <=> (S)-Malate. (S)-Malate + NAD+ <=> Oxaloacetate + NADH + H+ (R00342, EC 1.1.1.37). Catalysed by malate dehydrogenase: SARI_04274.

Further reactions
(S)-Malate <=> Pyruvate + CO2. (S)-Malate + NADP+ <=> Pyruvate + CO2 + NADPH + H+ (R00216, EC 1.1.1.40). Catalysed by malate dehydrogenase (oxaloacetate-decarboxylating)(NADP+): SARI_00411.
Pyruvate <=> Phosphoenolpyruvate. ATP + Pyruvate + H2O <=> AMP + Phosphoenolpyruvate + Orthophosphate (R00199, EC 2.7.9.2). Catalysed by pyruvate, water dikinase: SARI_01619.
Phosphoenolpyruvate => Pyruvate. ATP + Pyruvate <=> ADP + Phosphoenolpyruvate (R00200, EC 2.7.1.40). Catalysed by pyruvate kinase: SARI_01058, SARI_01602.
Acetyl phosphate => Acetate. Acetyl phosphate + H2O <=> Acetate + Orthophosphate (R00317, EC 3.6.1.7). Catalysed by acylphosphatase: SARI_01929.
Acetyl-CoA + Formate <=> Pyruvate. Acetyl-CoA + Formate <=> CoA + Pyruvate (R00212, EC 2.3.1.54). Catalysed by formate C-acetyltransferase: SARI_01990, SARI_04378.
Acetate <=> Acetyl adenylate. ATP + Acetate <=> Diphosphate + Acetyl adenylate (R00316, EC 6.2.1.1). Catalysed by acetyl-CoA synthetase: SARI_03400.
Acetyl adenylate <=> Acetyl-CoA. Acetyl adenylate + CoA <=> AMP + Acetyl-CoA (R00236, EC 6.2.1.1). Catalysed by acetyl-CoA synthetase: SARI_03400.
Acetyl-CoA => Acetoacetyl-CoA. 2 Acetyl-CoA <=> CoA + Acetoacetyl-CoA (R00238, EC 2.3.1.9). Catalysed by acetyl-CoA C-acetyltransferase: SARI_04635.
Acetyl-CoA => (S)-Malate. (S)-Malate + CoA <=> Acetyl-CoA + H2O + Glyoxylate (R00472, EC 2.3.3.9). Catalysed by malate synthase: SARI_03473.
(S)-Malate <=> Pyruvate. (S)-Malate + NAD+ <=> Pyruvate + CO2 + NADH + H+ (R00214, EC 1.1.1.38). Catalysed by malate dehydrogenase (oxaloacetate-decarboxylating): SARI_01403.
Pyruvate => Acetate. Pyruvate + Ubiquinone + H2O <=> Acetate + Ubiquinol + CO2 (R03145, EC 1.2.5.1). Catalysed by pyruvate dehydrogenase (quinone): SARI_02027.
Acetyl-CoA => Malonyl-CoA. ATP + Acetyl-CoA + HCO3- <=> ADP + Orthophosphate + Malonyl-CoA (R00742, EC 6.4.1.2). Catalysed by acetyl-CoA carboxylase, biotin carboxylase subunit: SARI_04253; acetyl-CoA carboxylase carboxyl transferase subunit alpha: SARI_02770; acetyl-CoA carboxylase carboxyl transferase subunit beta: SARI_00533; acetyl-CoA carboxylase biotin carboxyl carrier protein: SARI_04254.
Acetyl-CoA => alpha-Isopropylmalate. alpha-Isopropylmalate + CoA <=> Acetyl-CoA + 3-Methyl-2-oxobutanoic acid + H2O (R01213, EC 2.3.3.13). Catalysed by 2-isopropylmalate synthase: SARI_02889.
Pyruvate <=> (R)-Lactate. (R)-Lactate + Quinone <=> Pyruvate + Hydroquinone (R11591, EC 1.1.5.12). Catalysed by D-lactate dehydrogenase (quinone): SARI_00732.
(R)-Lactate <=> Pyruvate. (R)-Lactate + NAD+ <=> Pyruvate + NADH + H+ (R00704, EC 1.1.1.28). Catalysed by D-lactate dehydrogenase (quinone): SARI_00732; D-lactate dehydrogenase: SARI_01337.
Oxaloacetate <=> Phosphoenolpyruvate. ATP + Oxaloacetate <=> ADP + Phosphoenolpyruvate + CO2 (R00341, EC 4.1.1.49). Catalysed by phosphoenolpyruvate carboxykinase (ATP): SARI_04115.
Phosphoenolpyruvate => Pyruvate. Nucleoside triphosphate + Pyruvate <=> NDP + Phosphoenolpyruvate (R02320, EC 2.7.1.40). Catalysed by pyruvate kinase: SARI_01058, SARI_01602.
(S)-Malate <=> Fumarate. (S)-Malate <=> Fumarate + H2O (R01082, EC 4.2.1.2). Catalysed by fumarate hydratase D: SARI_01594; fumarate hydratase, class I: SARI_01510, SARI_02205, SARI_03347; fumarate hydratase, class II: SARI_01508; fumarate hydratase E: SARI_04567.
Fumarate => Succinate. Quinone + Succinate <=> Hydroquinone + Fumarate (R02164, EC 1.3.5.1). Catalysed by succinate dehydrogenase flavoprotein subunit: SARI_03290; succinate dehydrogenase iron-sulfur subunit: SARI_03291; succinate dehydrogenase subunit C: SARI_03292; succinate dehydrogenase subunit D: SARI_03293.
(S)-Lactate => Pyruvate. (S)-Lactate + 2 Ferricytochrome c <=> Pyruvate + 2 Ferrocytochrome c + 2 H+ (R00196, EC 1.1.2.3). Catalysed by L-lactate dehydrogenase (cytochrome): SARI_03948.
Ethanol <=> Acetaldehyde. Ethanol + NADP+ <=> Acetaldehyde + NADPH + H+ (R00746, EC 1.1.1.2). Catalysed by alcohol/geraniol dehydrogenase (NADP+): SARI_03157.
Acetaldehyde <=> Acetyl-CoA. Acetaldehyde + CoA + NAD+ <=> Acetyl-CoA + NADH + H+ (R00228, EC 1.2.1.10). Catalysed by aldehyde dehydrogenase: SARI_00421; acetaldehyde dehydrogenase / alcohol dehydrogenase: SARI_01204.
Acetaldehyde <=> Acetate. Acetaldehyde + NADP+ + H2O <=> Acetate + NADPH + H+ (R00711, EC 1.2.1.-). Catalysed by aldehyde dehydrogenase: SARI_03969.
Ethanol <=> Acetaldehyde. Ethanol + NAD+ <=> Acetaldehyde + NADH + H+ (R00754, EC 1.1.1.1). Catalysed by alcohol dehydrogenase: SARI_03603; S-(hydroxymethyl)glutathione dehydrogenase / alcohol dehydrogenase: SARI_01356; alcohol dehydrogenase: SARI_00423; acetaldehyde dehydrogenase / alcohol dehydrogenase: SARI_01204; alcohol dehydrogenase, propanol-preferring: SARI_01402; alcohol dehydrogenase: SARI_03603, SARI_03967.
(R)-S-Lactoylglutathione => (R)-Lactate. (R)-S-Lactoylglutathione + H2O <=> Glutathione + (R)-Lactate (R01736, EC 3.1.2.6). Catalysed by hydroxyacylglutathione hydrolase: SARI_01963, SARI_02741.
(R)-Lactaldehyde <=> Methylglyoxal. (R)-Lactaldehyde + NAD+ <=> Methylglyoxal + NADH + H+ (R02527, EC 1.1.1.79). Catalysed by glyoxylate/hydroxypyruvate reductase: SARI_01863.
(R)-S-Lactoylglutathione <=> Methylglyoxal. (R)-S-Lactoylglutathione <=> Glutathione + Methylglyoxal (R02530, EC 4.4.1.5). Catalysed by lactoylglutathione lyase: SARI_01546.

Other genes on the map
SARI_03993: hypothetical protein [K00090; EC 1.1.1.79, 1.1.1.81, 1.1.1.215]
SARI_01127: hypothetical protein [K29029; EC 5.3.2.2]
[EC:4.2.1.2]

Compounds on the reference map, across all species
Pyruvate; Acetyl-CoA; Acetate; Oxaloacetate; Succinate; Formate; Thiamin diphosphate; Phosphoenolpyruvate; Malonyl-CoA; Acetaldehyde; Fumarate; (S)-Malate; (S)-Lactate; Acetyl phosphate; (R)-Lactate; Acetoacetyl-CoA; (S)-Lactaldehyde; Ethanol; Methylglyoxal; (R)-Lactaldehyde; (R)-2-Hydroxybutane-1,2,4-tricarboxylate; (R)-2-Ethylmalate; alpha-Isopropylmalate; Acetylenedicarboxylate; (R)-S-Lactoylglutathione; 2-Hydroxyethylenedicarboxylate; 2-(alpha-Hydroxyethyl)thiamine diphosphate; Acetyl adenylate; 2-Propylmalate; Enzyme N6-(lipoyl)lysine; Enzyme N6-(dihydrolipoyl)lysine; [Dihydrolipoyllysine-residue acetyltransferase] S-acetyldihydrolipoyllysine

Modules complete in this genome
Phosphate acetyltransferase-acetate kinase pathway, acetyl-CoA => acetate (M00579)
CAM (Crassulacean acid metabolism), dark (M00168)
Pyruvate oxidation, pyruvate => acetyl-CoA (M00307)

Related pathways
Glycolysis / Gluconeogenesis; Citrate cycle (TCA cycle); Fatty acid biosynthesis; Alanine, aspartate and glutamate metabolism; Glycine, serine and threonine metabolism; Valine, leucine and isoleucine biosynthesis; Lysine biosynthesis; Glyoxylate and dicarboxylate metabolism; Propanoate metabolism; Butanoate metabolism; Nicotinate and nicotinamide metabolism
